One subsystem of SRR9219860.asm1 (Gibbons-Lab/2021_microbiome_course_data), a genome-scale metabolic model of an organism or community that the file does not name: 7 reactions and 2 genes.
The model file names no subsystems; reactions are grouped by the subsystem or pathway that their identifiers have in BiGG, VMH, KEGG or MetaCyc, so a group may be only a fragment of its pathway.

1. Levulinate CoA ligase
   4 Oxopentanoate + ATP + CoA => 4 Oxopentanoyl CoA + AMP + Diphosphate  (cytosol)
   Genes: k141_624_267

2. 4 Oxopentanoyl CoA 4 dehydrogenase (NAD)
   4 Oxopentanoyl CoA + H+ + NADH => 4 Hydroxypentanoyl CoA + NAD+  (cytosol)
   Genes: k141_2146_113

3. 4 Hydroxypentanoyl CoA kinase
   4 Hydroxypentanoyl CoA + ATP => 4 Phosphooxypentanoyl CoA + ADP + H+  (cytosol)

4. 4 (Phosphooxy pentanoyl CoA mutase
   4 Phosphooxypentanoyl CoA => 3 Pentenoyl CoA + Phosphate  (cytosol)

5. 4 (Phosphooxy pentanoyl CoA mutase
   3 Pentenoyl CoA <=> 2 Pentenoyl CoA  (cytosol)

6. 4 (Phosphooxy pentanoyl CoA mutase
   2 Pentenoyl CoA + H2O => 3-Hydroxypentoyl-CoA  (cytosol)

7. 4 Oxopentanoyl CoA 4 dehydrogenase (NADP)
   4 Oxopentanoyl CoA + H+ + NADPH => 4 Hydroxypentanoyl CoA + NADP+  (cytosol)
   Genes: k141_2146_113

Subsystem: Alternate Carbon, Levulinate Metabolism